cytokinin biosynthesis in an organism or community that the file does not name
Subsystem of Model Exported from COBRA Toolbox (emilpaulitz/PCM), a genome-scale metabolic model of an organism or community that the file does not name. It holds 6 reactions and 1 gene.

- Adenosine 5-monophosphate + 2 H+, proton + Dimethylallyl_diphosphate -> Diphosphate, Pyrophosphate + N6-Prenyladenosine 5'-phosphate in the chloroplast. 2-isopentenyl-diphosphate:AMP delta2-isopentenyltransferase (EC 2.5.1.27), no gene assigned.
- O2, oxygen + H+, proton + [Reduced NADPH---hemoprotein reductase] + N6-Prenyladenosine 5'-phosphate <-> H2O, water + [Oxidized NADPH---hemoprotein reductase] + trans-Zeatin riboside monophosphate in the chloroplast. isopentenyladenosine-5'-monophosphate,NADPH---hemoprotein reductase:oxygen oxidoreductase (trans-zeatin-riboside-monophosphate-forming) (EC 1.14.13.-), no gene assigned.
- H2O, water + trans-Zeatin riboside monophosphate <-> Orthophosphate + 2 H+, proton + trans-Zeatin riboside in the chloroplast. trans-Zeatin riboside monophosphate dephosphorylation, no gene assigned.
- Adenosine 5-diphosphate + 3 H+, proton + Dimethylallyl_diphosphate -> Diphosphate, Pyrophosphate + N6-Prenyladenosine 5'-diphosphate in the chloroplast. dimethylallyl-diphosphate:ADP dimethylallyltransferase (EC 2.5.1.112), encoded by ATAre_6_1G32950.
- Adenosine 5-triphosphate + 4 H+, proton + Dimethylallyl_diphosphate -> Diphosphate, Pyrophosphate + N6-Prenyladenosine 5'-triphosphate in the chloroplast. dimethylallyl-diphosphate:ATP dimethylallyltransferase (EC 2.5.1.112), encoded by ATAre_6_1G32950.
- trans-Zeatin riboside [chloroplast] -> trans-Zeatin riboside [cytosol]. trans-zeatin riboside transporter, precursor for zeatin/cytokininin production, no gene assigned.